# Glycerophospholipid metabolism - Legionella pneumophila subsp. pneumophila Philadelphia 1 (serogroup 1)
KEGG pathway lpn00564
Organism: Legionella pneumophila subsp. pneumophila Philadelphia 1 (serogroup 1) (Prokaryotes > Bacteria > other Gammaproteobacteria > Legionella)
The steps and any description are KEGG's general ones. This genome's genes are matched to them by orthology.
Class: Metabolism > Lipid metabolism

Phosphatidylcholine (PC) biosynthesis, PE => PC (module M00091, complete in this genome):
Step 1: Phosphatidylethanolamine => Phosphatidyl-N-methylethanolamine. S-Adenosyl-L-methionine + Phosphatidylethanolamine <=> S-Adenosyl-L-homocysteine + Phosphatidyl-N-methylethanolamine (R02056, EC 2.1.1.17). Catalysed by phosphatidylethanolamine/phosphatidyl-N-methylethanolamine N-methyltransferase: pmtA (lpg2158).
Step 2: Phosphatidyl-N-methylethanolamine => Phosphatidyl-N-dimethylethanolamine. S-Adenosyl-L-methionine + Phosphatidyl-N-methylethanolamine <=> S-Adenosyl-L-homocysteine + Phosphatidyl-N-dimethylethanolamine (R03424, EC 2.1.1.71). Catalysed by phosphatidylethanolamine/phosphatidyl-N-methylethanolamine N-methyltransferase: pmtA.
Step 3: Phosphatidyl-N-dimethylethanolamine => Phosphatidylcholine. S-Adenosyl-L-methionine + Phosphatidyl-N-dimethylethanolamine <=> S-Adenosyl-L-homocysteine + Phosphatidylcholine (R01320, EC 2.1.1.71). Catalysed by phosphatidylethanolamine/phosphatidyl-N-methylethanolamine N-methyltransferase: pmtA.

Phosphatidylethanolamine (PE) biosynthesis, PA => PS => PE (module M00093, complete in this genome):
Step 1: Phosphatidate => CDP-diacylglycerol. CTP + Phosphatidate <=> Diphosphate + CDP-diacylglycerol (R01799, EC 2.7.7.41). Catalysed by phosphatidate cytidylyltransferase: cdsA (lpg0504).
Step 2: CDP-diacylglycerol => Phosphatidylserine. CDP-diacylglycerol + L-Serine <=> CMP + Phosphatidylserine (R01800, EC 2.7.8.8). Catalysed by CDP-diacylglycerol---serine O-phosphatidyltransferase: lpg0474.
Step 3: Phosphatidylserine => Phosphatidylethanolamine. Phosphatidylserine <=> Phosphatidylethanolamine + CO2 (R02055, EC 4.1.1.65). Catalysed by phosphatidylserine decarboxylase: psd (lpg2974).

Further reactions:
sn-Glycero-3-phosphocholine => sn-Glycerol 3-phosphate + Choline. sn-Glycero-3-phosphocholine + H2O <=> Choline + sn-Glycerol 3-phosphate (R01030, EC 3.1.4.46). Catalysed by glycerophosphoryl diester phosphodiesterase: ugpQ (lpg2274), lpg2970.
sn-Glycerol 3-phosphate <=> Glycerone phosphate. sn-Glycerol 3-phosphate + NAD+ <=> Glycerone phosphate + NADH + H+ (R00842, EC 1.1.1.94). Catalysed by glycerol-3-phosphate dehydrogenase (NAD(P)+): gpsA (lpg2309).
1-Acyl-sn-glycerol 3-phosphate => Phosphatidate. Phosphatidate + CoA <=> 1-Acyl-sn-glycerol 3-phosphate + Acyl-CoA (R02241, EC 2.3.1.51). Catalysed by 1-acyl-sn-glycerol-3-phosphate acyltransferase: plsC (lpg0551).
sn-Glycerol 3-phosphate <=> Glycerone phosphate. sn-Glycerol 3-phosphate + NADP+ <=> Glycerone phosphate + NADPH + H+ (R00844, EC 1.1.1.94). Catalysed by glycerol-3-phosphate dehydrogenase (NAD(P)+): gpsA.
sn-Glycerol 3-phosphate <=> Glycerone phosphate. sn-Glycerol 3-phosphate + FAD <=> Glycerone phosphate + FADH2 (R00848, EC 1.1.5.3). Catalysed by glycerol-3-phosphate dehydrogenase: glpD (lpg1413).
sn-Glycerol 3-phosphate => 1-Acyl-sn-glycerol 3-phosphate. Acyl phosphate + sn-Glycerol 3-phosphate <=> 1-Acyl-sn-glycerol 3-phosphate + Orthophosphate (R12241, EC 2.3.1.275). Catalysed by acyl phosphate:glycerol-3-phosphate acyltransferase: lpg2356.
sn-Glycero-3-phosphoethanolamine => Ethanolamine + sn-Glycerol 3-phosphate. sn-Glycero-3-phosphoethanolamine + H2O <=> Ethanolamine + sn-Glycerol 3-phosphate (R01470, EC 3.1.4.46). Catalysed by glycerophosphoryl diester phosphodiesterase: ugpQ, lpg2970.
2-Acyl-sn-glycero-3-phosphoethanolamine => Phosphatidylethanolamine. Acyl-[acyl-carrier protein] + 2-Acyl-sn-glycero-3-phosphoethanolamine <=> Acyl-carrier protein + Phosphatidylethanolamine (R04864, EC 2.3.1.40). Catalysed by acyl-[acyl-carrier-protein]-phospholipid O-acyltransferase / long-chain-fatty-acid--[acyl-carrier-protein] ligase: aas (lpg0597).
CDP-diacylglycerol => Phosphatidylglycerophosphate. CDP-diacylglycerol + sn-Glycerol 3-phosphate <=> CMP + Phosphatidylglycerophosphate (R01801, EC 2.7.8.5). Catalysed by CDP-diacylglycerol---glycerol-3-phosphate 3-phosphatidyltransferase: pgsA (lpg2293).
Phosphatidylglycerophosphate => Phosphatidylglycerol. Phosphatidylglycerophosphate + H2O <=> Phosphatidylglycerol + Orthophosphate (R02029, EC 3.1.3.27). Catalysed by phosphatidylglycerophosphatase A: pgpA (lpg0729).
CDP-diacylglycerol + Phosphatidylglycerol => Cardiolipin. Phosphatidylglycerol + CDP-diacylglycerol <=> Cardiolipin + CMP (R02030, EC 2.7.8.41). Catalysed by cardiolipin synthase (CMP-forming): lpg2801.
Phosphatidylglycerol => Cardiolipin. 2 Phosphatidylglycerol <=> Cardiolipin + Glycerol (R07390, EC 2.7.8.-). Catalysed by cardiolipin synthase A/B: lpg1888.
CDP-diacylglycerol => Phosphatidylcholine. CDP-diacylglycerol + Choline <=> CMP + Phosphatidylcholine (R05794, EC 2.7.8.24). Catalysed by phosphatidylcholine synthase: lpg1584.

Modules complete in this genome:
Phosphatidylcholine (PC) biosynthesis, PE => PC (M00091)
Phosphatidylethanolamine (PE) biosynthesis, PA => PS => PE (M00093)
